One subsystem of Lactobacillus salivarius strain CCuG47171 (Tjmoutinho/Lactobacillus), a genome-scale metabolic model of Ligilactobacillus salivarius: 7 reactions and 3 genes.
The model file names no subsystems; reactions are grouped by the subsystem or pathway that their identifiers have in BiGG, VMH, KEGG or MetaCyc, so a group may be only a fragment of its pathway.

1. GTP 8,9-hydrolase, EC 3.5.4.16
   H2O + GTP → Formamidopyrimidine nucleoside triphosphate  (cytosol)
   Genes: 1624__SBML_DOT=SBML_DOT__peg_._20

2. formamidopyrimidine nucleoside triphosphate amidohydrolase, EC 3.5.4.16
   H2O + Formamidopyrimidine nucleoside triphosphate ⇌ Formate + H+ + 2,5-Diaminopyrimidine nucleoside triphosphate  (cytosol)
   Genes: 1624__SBML_DOT=SBML_DOT__peg_._20

3. 2,5-Diaminopyrimidine nucleoside triphosphate mutase, EC 3.5.4.16
   2,5-Diaminopyrimidine nucleoside triphosphate ⇌ 2,5-Diamino-6-(5'-triphosphoryl-3',4'-trihydroxy-2'-oxopentyl)- amino-4-oxopyrimidine  (cytosol)
   Genes: 1624__SBML_DOT=SBML_DOT__peg_._20

4. 2-Amino-4-hydroxy-6-(erythro-1,2,3-trihydroxypropyl) dihydropteridine triphosphate hydrolase, EC 3.5.4.16
   2,5-Diamino-6-(5'-triphosphoryl-3',4'-trihydroxy-2'-oxopentyl)- amino-4-oxopyrimidine → H2O + 7,8-Dihydroneopterin 3'-triphosphate  (cytosol)
   Genes: 1624__SBML_DOT=SBML_DOT__peg_._20

5. 2-Amino-4-hydroxy-6-(erythro-1,2,3-trihydroxypropyl) dihydropteridine triphosphate phosphohydrolase (alkaline optimum), EC 3.1.3.1
   3 H2O + 7,8-Dihydroneopterin 3'-triphosphate → 3 Phosphate + 3 H+ + Dihydroneopterin  (cytosol)
   Genes: 1624__SBML_DOT=SBML_DOT__peg_._426

6. 7,8-dihydropteroate:L-glutamate ligase (ADP-forming), EC 6.3.2.12, 6.3.2.17
   ATP + L-Glutamate + Dihydropteroate → ADP + Phosphate + H+ + Dihydrofolate  (cytosol)
   Genes: 1624__SBML_DOT=SBML_DOT__peg_._156 and 1624__SBML_DOT=SBML_DOT__peg_._156

7. Tetrahydrofolate:L-glutamate gamma-ligase (ADP-forming), EC 6.3.2.17
   ATP + L-Glutamate + Tetrahydrofolate → ADP + Phosphate + H+ + THF-L-glutamate  (cytosol)
   Genes: 1624__SBML_DOT=SBML_DOT__peg_._156 and 1624__SBML_DOT=SBML_DOT__peg_._156

Subsystem: Folate biosynthesis